Cardiolipin Biosynthesis CL(i-12:0/13:0/18:2(9Z,11Z)/20:0) (SMP0227985)

Organism: Homo sapiens
Category: Metabolite Pathway / Metabolic

Description:
Cardiolipin (CL) is an important component of the inner mitochondrial membrane where it constitutes about 20% of the total lipid composition. It is essential for the optimal function of numerous enzymes that are involved in mitochondrial energy metabolism (Wikipedia). Cardiolipin biosynthesis occurs mainly in the mitochondria, but there also exists an alternative synthesis route for CDP-diacylglycerol that takes place in the endoplasmic reticulum. This second route may supplement this pathway. All membrane-localized enzymes are coloured dark green in the image. First, dihydroxyacetone phosphate (or glycerone phosphate) from glycolysis is used by the cytosolic enzyme glycerol-3-phosphate dehydrogenase [NAD(+)] to synthesize sn-glycerol 3-phosphate. Second, the mitochondrial outer membrane enzyme glycerol-3-phosphate acyltransferase esterifies an acyl-group to the sn-1 position of sn-glycerol 3-phosphate to form 1-acyl-sn-glycerol 3-phosphate (lysophosphatidic acid or LPA). Third, the enzyme 1-acyl-sn-glycerol-3-phosphate acyltransferase converts LPA into phosphatidic acid (PA or 1,2-diacyl-sn-glycerol 3-phosphate) by esterifying an acyl-group to the sn-2 position of the glycerol backbone. PA is then transferred to the inner mitochondrial membrane to continue cardiolipin synthesis. Fourth, magnesium-dependent phosphatidate cytidylyltransferase catalyzes the conversion of PA into CDP-diacylglycerol. Fifth, CDP-diacylglycerol--glycerol-3-phosphate 3-phosphatidyltransferase synthesizes phosphatidylglycerophosphate (PGP). Sixth, phosphatidylglycerophosphatase and protein-tyrosine phosphatase dephosphorylates PGP to form phosphatidylglycerol (PG). Last, cardiolipin synthase catalyzes the synthesis of cardiolipin by transferring a phosphatidyl group from a second CDP-diacylglycerol to PG. It requires a divalent metal cation cofactor.

Reactions among these elements:
1. Dihydroxyacetone phosphate + NADH => Glycerol 3-phosphate + NAD; catalysed by Glycerol-3-phosphate dehydrogenase [NAD(+)], cytoplasmic (GPD1)
2. Isododecanoyl-CoA + Glycerol 3-phosphate => Coenzyme A + LysoPA(i-12:0/0:0); catalysed by Glycerol-3-phosphate acyltransferase (GPAM)

Proteins:
Glycerol-3-phosphate dehydrogenase [NAD(+)], cytoplasmic (GPD1, P21695); 1-Acyl-sn-glycerol-3-phosphate acyltransferase epsilon (AGPAT5, Q9NUQ2); Phosphatidate cytidylyltransferase 2 (CDS2, O95674); CDP-diacylglycerol--glycerol-3-phosphate 3-phosphatidyltransferase, mitochondrial (PGS1, Q32NB8); Phosphatidylglycerophosphatase and protein-tyrosine phosphatase 1 (PTPMT1, Q8WUK0); Cardiolipin synthase (CRLS1, Q9UJA2); Glycerol-3-phosphate acyltransferase

Genes in the diagram:
GPAM

Metabolites:
Coenzyme A; Cytidine monophosphate; Cytidine triphosphate; Dihydroxyacetone phosphate; Glycerol 3-phosphate; Hydrogen Ion; Isododecanoyl-CoA; LysoPA(i-12:0/0:0); NAD; NADH; PG(16:0/16:0); Phosphate; Pyrophosphate; Tridecanoyl-CoA; Water

References:
PMID 16678169, PMID 21173190, PMID 22409430, PMID 18238778, PMID 24549054, PMID 7772607, PMID 14702039, PMID 17974005